A KEGG organism pathway
Organism: Acinetobacter sp. ASP199 (Prokaryotes > Bacteria > other Gammaproteobacteria > Acinetobacter)
Genes are placed on KEGG's reference pathway by orthology. The organism may not use every step.
Only part of this genome's gene assignments is listed here.

Reactions
GTP => 2,5-Diamino-6-(5-phospho-D-ribosylamino)pyrimidin-4(3H)-one. GTP + 4 H2O <=> Formate + 2,5-Diamino-6-(5-phospho-D-ribosylamino)pyrimidin-4(3H)-one + 2 Orthophosphate (R00425, EC 3.5.4.25). Catalysed by GTP cyclohydrolase II: ribA (IHE35_12835); 3,4-dihydroxy 2-butanone 4-phosphate synthase / GTP cyclohydrolase II: ribB (IHE35_14100).
D-Ribulose 5-phosphate => L-3,4-Dihydroxybutan-2-one 4-phosphate. D-Ribulose 5-phosphate <=> L-3,4-Dihydroxybutan-2-one 4-phosphate + Formate (R07281, EC 4.1.99.12). Catalysed by 3,4-dihydroxy 2-butanone 4-phosphate synthase / GTP cyclohydrolase II: ribB.
5-Amino-6-(1-D-ribitylamino)uracil + L-3,4-Dihydroxybutan-2-one 4-phosphate => 6,7-Dimethyl-8-(D-ribityl)lumazine. 5-Amino-6-(1-D-ribitylamino)uracil + L-3,4-Dihydroxybutan-2-one 4-phosphate <=> 6,7-Dimethyl-8-(D-ribityl)lumazine + 2 H2O + Orthophosphate (R04457, EC 2.5.1.78). Catalysed by 6,7-dimethyl-8-ribityllumazine synthase: ribE (IHE35_14105).

Name of this pathway: Riboflavin metabolism - Acinetobacter sp. ASP199
KEGG pathway acaq00740
Class: Metabolism > Metabolism of cofactors and vitamins
